phenylpropanoid biosynthesis in Phenylobacterium zucineum
Subsystem of Phenylobacterium-zucineum (paromita98/RECONSTRUCTION-OF-GENOME-SCALE-METABOLIC-MODEL), a genome-scale metabolic model of Phenylobacterium zucineum. It holds 6 reactions and 9 genes.

- ATP + CoA + 4-Coumarate → H+ + AMP + PPi + 4-Coumaroyl-CoA in the cytosol. 4-Coumarate:CoA ligase (AMP-forming) (EC 6.2.1.12), encoded by NC_011144_1_1290457_1292223 or NC_011144_1_2892896_2891127 or NC_011144_1_2937175_2938998 or NC_011144_1_604156_602423. KEGG R01616; MetaNetX MNXR94998.
- ATP + CoA + Caffeate → H+ + AMP + PPi + Caffeoyl-CoA in the cytosol. Caffeate:CoA ligase (AMP-forming) (EC 6.2.1.12), encoded by NC_011144_1_1290457_1292223 or NC_011144_1_2892896_2891127 or NC_011144_1_2937175_2938998 or NC_011144_1_604156_602423. KEGG R01943; MetaNetX MNXR96446.
- ATP + CoA + Ferulate → H+ + AMP + PPi + Feruloyl-CoA in the cytosol. Ferulate:CoA ligase (AMP-forming) (EC 6.2.1.12), encoded by NC_011144_1_1290457_1292223 or NC_011144_1_1326487_1327887 or NC_011144_1_1526219_1527736 or NC_011144_1_2136872_2138410 or NC_011144_1_2881995_2880433 or NC_011144_1_2892896_2891127 or NC_011144_1_2937175_2938998 or NC_011144_1_3738622_3737087 or NC_011144_1_604156_602423. KEGG R02194; MetaNetX MNXR99582.
- ATP + CoA + Sinapate → H+ + AMP + PPi + Sinapoyl-CoA in the cytosol. Sinapate:CoA ligase (AMP-forming) (EC 6.2.1.12), encoded by NC_011144_1_1290457_1292223 or NC_011144_1_2892896_2891127 or NC_011144_1_2937175_2938998 or NC_011144_1_604156_602423. KEGG R02221; MetaNetX MNXR107386.
- ATP + CoA + (E)-Cinnamate → H+ + AMP + PPi + Cinnamoyl-CoA in the cytosol. trans-Cinnamate:CoA ligase (AMP-forming) (EC 6.2.1.12), encoded by NC_011144_1_1290457_1292223 or NC_011144_1_2892896_2891127 or NC_011144_1_2937175_2938998 or NC_011144_1_604156_602423. KEGG R02255; MetaNetX MNXR107411.
- ATP + CoA + 5-Hydroxyferulate → AMP + PPi + 5-Hydroxyferuloyl-CoA in the cytosol. 4-coumarate:CoA ligase (AMP-forming) (EC 6.2.1.12), encoded by NC_011144_1_1290457_1292223 or NC_011144_1_2892896_2891127 or NC_011144_1_2937175_2938998 or NC_011144_1_604156_602423. KEGG R06583; MetaNetX MNXR110369.

Genes: NC_011144_1_1290457_1292223, NC_011144_1_2892896_2891127, NC_011144_1_2937175_2938998, NC_011144_1_604156_602423, NC_011144_1_1326487_1327887, NC_011144_1_1526219_1527736, NC_011144_1_2136872_2138410, NC_011144_1_2881995_2880433, NC_011144_1_3738622_3737087